One subsystem of AGORA2 Bacillus cereus Rock3 44, a genome-scale metabolic model of Bacillus cereus Rock3 44, version 2.01: 9 reactions and 13 genes.

- 1-Pyrroline-5-carboxylate + 2 H2O + NAD+ → L-glutamate + H+ + NADH in the cytosol. 1-pyrroline-5-carboxylate dehydrogenase (EC 1.5.1.12), encoded by BCERE0022_RS01380.
- ATP + L-glutamate + Ammonium → ADP + L-glutamine + H+ + phosphate in the cytosol. Glutamine Synthetase (EC 6.3.1.2), encoded by BCERE0022_RS14030.
- L-glutamine + H2O → L-glutamate + Ammonium in the cytosol. glutaminase (EC 1.4.1.13, 1.4.7.1, 3.5.1.2, 3.5.1.38, 4.3.3.6, 6.3.4.2, 6.3.5.2, 6.3.5.4, 6.3.5.5), encoded by BCERE0022_RS12160 or BCERE0022_RS02085.
- L-glutamate + H2O + NAD+ → 2-Oxoglutarate + H+ + NADH + Ammonium in the cytosol. glutamate dehydrogenase (NAD) (EC 1.4.1.4), encoded by BCERE0022_RS06105 or BCERE0022_RS05465.
- 4-Aminobutanoate + 2-Oxoglutarate → L-glutamate + Succinic semialdehyde in the cytosol. 4-aminobutyrate transaminase (EC 2.6.1.19), encoded by BCERE0022_RS01440 or BCERE0022_RS03865.
- 2 L-glutamate + NADP+ ⇌ 2-Oxoglutarate + L-glutamine + H+ + NADPH in the cytosol. L-Glutamate:NADP+ oxidoreductase (transaminating) (EC 1.4.1.13), encoded by (BCERE0022_RS02210 or BCERE0022_RS08410) and unknown gene.
- 2-Oxoglutarate + D-alanine ⇌ D-Glutamate + Pyruvate in the cytosol. D-alanine transaminase (EC 2.6.1.21), encoded by BCERE0022_RS09020 or BCERE0022_RS21285.
- D-Glutamate ⇌ L-glutamate in the cytosol. glutamate racemase (EC 5.1.1.3), encoded by BCERE0022_RS17870.
- L-Glutamate 5-semialdehyde + H2O + NAD+ → L-glutamate + 2 H+ + NADH in the cytosol. 1-pyrroline-5-carboxylate dehydrogenase (EC 1.5.1.12), encoded by BCERE0022_RS01380.

Subsystem: Glutamate metabolism